MM130.1 (migp11/consistency-analysis): Reactions with no subsystem (part 3 of 4)
Organism: an organism or community that the file does not name
925 reactions and 2 genes.

490. gamma-L-Glutamyl-L-cysteinyl-glycine:spermidine amidase (rxn01404), EC 3.5.1.78
   Glutathionylspermidine + H2O → GSH + Spermidine  (cytosol)
   Genes: GENE

491. EFFLUX_cpd00042_c
   GSH (cpd00042_c) → GSH (cpd00042_b)  (cytosol)
   Genes: EXCHANGE_FLUX

492. Glutathione transport via proton symport (rxn12539)
   GSH [extracellular] + H+ [extracellular] ⇌ GSH [cytosol] + H+ [cytosol]
   Genes: GENE

493. EFFLUX_cpd00264_c
   Spermidine (cpd00264_c) → Spermidine (cpd00264_b)  (cytosol)
   Genes: EXCHANGE_FLUX

494. (1R,2S)-1-hydroxybutane-1,2,4-tricarboxylate:NAD+ oxidoreductase (rxn01419), EC 1.1.1.87
   Homoisocitrate + NAD → NADH + CO2 + 2-Oxoadipate  (cytosol)
   Genes: GENE

495. 4-Aminobutyraldehyde:NAD+ oxidoreductase (rxn01459), EC 1.2.1.3
   NADP + 4-Aminobutanal + H2O ⇌ GABA + NADPH + 2 H+  (cytosol)
   Genes: GENE

496. 4-aminobutyrate transport in via proton symport (rxn05564)
   H+ [extracellular] + GABA [extracellular] ⇌ GABA [cytosol] + H+ [cytosol]
   Genes: GENE

497. rxn01487, EC 1.3.1.83
   3 NADPH + Geranylgeranyl diphosphate + 3 H+ → 3 NADP + Phytyl diphosphate  (cytosol)
   Genes: GENE

498. Tryptamine:oxygen oxidoreductase(deaminating)(flavin-containing) (rxn01564), EC 1.4.3.4
   O2 + Tryptamine + H2O → NH3 + Indoleacetaldehyde + H2O2  (cytosol)
   Genes: GENE

499. indole-3-acetaldehyde:oxygen oxidoreductase (rxn11964), EC 1.2.3.7
   O2 + Indoleacetaldehyde + H2O → Indoleacetate + H2O2 + H+  (cytosol)
   Genes: GENE

500. Nicotinamide-D-ribonucleotide amidohydrolase (rxn01669), EC 3.5.1.42
   H2O + Nicotinamide ribonucleotide → NH3 + Nicotinate ribonucleotide  (cytosol)
   Genes: GENE

501. (S,S)-Butane-2,3-diol:NAD+ oxidoreductase (rxn01686), EC 1.1.1.76
   (S,S)-2,3-Butanediol + NAD → NADH + H+ + (R)-3-Hydroxybutan-2-one  (cytosol)
   Genes: GENE

502. Glutarate:CoA ligase (ADP-forming) (rxn01730), EC 6.2.1.6
   CoA + ATP + Glutarate → Glutaryl-CoA + Phosphate + ADP  (cytosol)
   Genes: GENE

503. Glutaryl-CoA:(acceptor) 2,3-oxidoreductase (decarboxylating) (rxn01802), EC 1.3.99.7
   Glutaryl-CoA + FAD + H+ → CO2 + FADH2 + Crotonyl-CoA  (cytosol)
   Genes: GENE

504. glutaryl-coa dehydrogenase (rxn12264)
   Glutaryl-CoA + FAD → Glutaconyl-1-CoA + FADH2  (cytosol)
   Genes: GENE

505. Glutaconyl-1-CoA carboxy-lyase (rxn02169), EC 4.1.1.70
   Glutaconyl-1-CoA + H+ → Crotonyl-CoA + CO2  (cytosol)
   Genes: GENE

506. ATP:2-dehydro-D-gluconate 6-phosphate (rxn01921), EC 2.7.1.13
   2-Dehydro-D-gluconate + ATP → ADP + 6-Phospho-2-dehydro-D-gluconate  (cytosol)
   Genes: GENE

507. 6-Phospho-2-dehydro-D-gluconate:NAD+ 2-oxidoreductase (rxn01474), EC 1.1.1.43
   NADH + 6-Phospho-2-dehydro-D-gluconate + H+ ⇌ 6-Phospho-D-gluconate + NAD  (cytosol)
   Genes: GENE

508. 6-phospho-D-gluconate:NADP+ 2-oxidoreductase (rxn01475), EC 1.1.1.43
   6-Phospho-2-dehydro-D-gluconate + H+ + NADPH ⇌ 6-Phospho-D-gluconate + NADP  (cytosol)
   Genes: GENE

509. 6-Phospho-D-gluconate transport in/out via proton symport (rxn05482)
   H+ [extracellular] + 6-Phospho-D-gluconate [extracellular] ⇌ 6-Phospho-D-gluconate [cytosol] + H+ [cytosol]
   Genes: GENE

510. L-2-Aminoadipate-6-semialdehyde:NADP+ 6-oxidoreductase (rxn02227), EC 1.2.1.31
   NADP + 2-Aminoadipate 6-semialdehyde + H2O → NADPH + L-2-Aminoadipate + 2 H+  (cytosol)
   Genes: GENE

511. (S)-3-methyl-2-oxopentanoate:NAD+ 2-oxidoreductase (rxn02269), EC 1.2.1.25
   CoA + NAD + 3MOP ⇌ NADH + CO2 + 2-Methylbutyryl-CoA  (cytosol)
   Genes: GENE

512. rxn02346, EC 4.1.2.20
   2-Dehydro-3-deoxy-D-glucarate → Tartronate semialdehyde + Pyruvate  (cytosol)
   Genes: GENE

513. L-glutamate 5-semialdehyde dehydratase (spontaneous) (rxn02374)
   L-Glutamate5-semialdehyde → 1-Pyrroline-5-carboxylate + H+ + H2O  (cytosol)
   Genes: none (spontaneous)

514. L-erythro-3,5-diaminohexanoate:NAD+ oxidoreductase (deaminating) (rxn02403), EC 1.4.1.11
   H2O + NAD + (3S,5S)-3,5-Diaminocaproate → NADH + (S)-5-Amino-3-oxohexanoate + H+ + NH3  (cytosol)
   Genes: GENE

515. Stachyose fructohydrolase (rxn02597), EC 3.2.1.26
   H2O + Stachyose → arabino-Hexulose + Manninotriose  (cytosol)
   Genes: GENE

516. L-2-amino-3-oxobutanoate decarboxylation (spontaneous) (rxn02666)
   L-2-Amino-acetoacetate + H+ → CO2 + Aminoacetone  (cytosol)
   Genes: none (spontaneous)

517. (S)-3-Hydroxydodecanoyl-CoA hydro-lyase (rxn02911), EC 4.2.1.17
   (S)-3-Hydroxydodecanoyl-CoA → H2O + (2E)-Dodecenoyl-CoA  (cytosol)
   Genes: GENE

518. rxn03012, EC 3.5.99.-
   L-2-Amino-6-oxopimelate → tetrahydrodipicolinate + H2O + H+  (cytosol)
   Genes: none (spontaneous)

519. 5-Oxopent-3-ene-1,2,5-tricarboxylate carboxy-lyase (rxn03041), EC 4.1.1.68
   5-Carboxy-2-oxohept-3-enedioate + H+ → 2-Hydroxyhepta-2,4-dienedioate + CO2  (cytosol)
   Genes: GENE

520. rxn03347, EC 4.2.1.-
   2-Hydroxyhepta-2,4-dienedioate + H2O → 4-Hydroxy-2-ketopimelate  (cytosol)
   Genes: GENE

521. 4-hydroxy-2-oxo-heptandioate succinate semialdehyde-lyase (rxn01202), EC 4.1.2.-
   4-Hydroxy-2-ketopimelate → 4-Oxobutanoate + Pyruvate  (cytosol)
   Genes: GENE

522. (S)-3-Hydroxyhexadecanoyl-CoA hydro-lyase (rxn03240), EC 4.2.1.17
   (S)-3-Hydroxyhexadecanoyl-CoA → (2E)-Hexadecenoyl-CoA + H2O  (cytosol)
   Genes: GENE

523. (S)-Hydroxydecanoyl-CoA hydro-lyase (rxn03245), EC 4.2.1.17
   (S)-Hydroxydecanoyl-CoA → (2E)-Decenoyl-CoA + H2O  (cytosol)
   Genes: GENE

524. (S)-Hydroxyoctanoyl-CoA hydro-lyase (rxn03247), EC 4.2.1.17
   (S)-Hydroxyoctanoyl-CoA → H2O + (2E)-Octenoyl-CoA  (cytosol)
   Genes: GENE

525. (S)-Hydroxyhexanoyl-CoA hydro-lyase (rxn03250), EC 4.2.1.17
   (S)-Hydroxyhexanoyl-CoA → H2O + (2E)-Hexenoyl-CoA  (cytosol)
   Genes: GENE

526. L-Dehydroascorbate lactonohydrolase (rxn03275), EC 3.1.1.17
   Dehydroascorbate + H2O → 2,3-Dioxo-L-gulonate + H+  (cytosol)
   Genes: GENE

527. NADPH:p-benzoquinone oxidoreductase (rxn03558), EC 1.6.5.6
   Chinone + NADPH + H+ → NADP + p-Benzosemiquinone  (cytosol)
   Genes: GENE

528. rxn03750, EC 1.14.13.-
   O2 + NADH + H+ + 2-Hydroxyphenylacetate → NAD + H2O + Homogentisate  (cytosol)
   Genes: GENE

529. rxn01826, EC 1.13.12.-
   O2 + Homogentisate + H+ → CO2 + Gentisate aldehyde + H2O  (cytosol)
   Genes: GENE

530. Gentisate aldehyde:NAD+ oxidoreductase (rxn01918), EC 1.2.1.29
   H2O + Gentisate aldehyde + NAD → NADH + Gentisate + 2 H+  (cytosol)
   Genes: GENE

531. Gentisate carboxy-lyase (rxn01803), EC 4.1.1.62
   H+ + Gentisate → CO2 + p-Benzosemiquinone  (cytosol)
   Genes: GENE

532. Gentisate:oxygen 1,2-oxidoreductase (decyclizing) (rxn01919), EC 1.13.11.4
   O2 + Gentisate → H+ + Maleylpyruvate  (cytosol)
   Genes: GENE

533. 3-Maleylpyruvate cis-trans-isomerase (rxn02728), EC 5.2.1.4
   Maleylpyruvate → 3-Fumarylpyruvate  (cytosol)
   Genes: GENE

534. 3-Fumarylpyruvate acylhydrolase (rxn00801), EC 3.7.1.5
   3-Fumarylpyruvate + H2O → Pyruvate + H+ + Fumarate  (cytosol)
   Genes: GENE

535. fumarate transport in/out via proton symport (rxn05561), EC 2.A.56.-.-
   H+ [extracellular] + Fumarate [extracellular] ⇌ H+ [cytosol] + Fumarate [cytosol]
   Genes: GENE

536. rxn01920, EC 1.2.1.29
   Gentisate + H2O2 + H+ → O2 + H2O + Gentisate aldehyde  (cytosol)
   Genes: GENE

537. UDP-N-acetyl-D-mannosamine:N-acetyl-beta-D- (rxn03852), EC 2.4.1.187
   UDP-N-acetyl-D-mannosamine + Undecaprenyl diphospho N-acetyl-glucosamine → N-Acetyl-beta-D-mannosaminyl-1,4-N-acetyl-D- glucosaminyldiphosphoundecaprenol + UDP  (cytosol)
   Genes: GENE

538. rxn03906, EC 1.14.13.1
   NADH + O2 + 1-Hydroxy-2-naphthoate + 2 H+ → CO2 + H2O + NAD + 1,2-Naphthalenediol  (cytosol)
   Genes: GENE

539. rxn02878, EC 1.13.11.-
   1,2-Naphthalenediol + O2 → 2-Hydroxychromene-2-carboxylate + H+  (cytosol)
   Genes: GENE

540. rxn03485, EC 5.3.99.-
   2-Hydroxychromene-2-carboxylate → trans-O-Hydroxybenzylidenepyruvate  (cytosol)
   Genes: GENE

541. rxn03484, EC 4.2.1.-
   trans-O-Hydroxybenzylidenepyruvate + H2O → Salicylaldehyde + Pyruvate  (cytosol)
   Genes: GENE

542. salicylaldehyde:NAD+ oxidoreductase (rxn02107), EC 1.2.1.65
   Salicylaldehyde + NAD + H2O → NADH + SALC + 2 H+  (cytosol)
   Genes: GENE

543. salicylate,NADH:oxygen oxidoreductase (1-hydroxylating, (rxn00589), EC 1.14.13.1
   O2 + NADH + SALC + 2 H+ → CO2 + NAD + Catechol + H2O  (cytosol)
   Genes: GENE

544. rxn03931, EC 3.7.1.-
   H2O + DKDI → H+ + DKH  (cytosol)
   Genes: GENE

545. nitric oxide, NAD(P)H2:oxygen oxidoreductase (rxn03990), EC 1.14.12.17
   NADH + 2 NO + 2 O2 ⇌ 2 Nitrate + H+ + NAD  (cytosol)
   Genes: GENE

546. nitric oxide, NADPH2:oxygen oxidoreductase (rxn03991), EC 1.14.12.17
   2 O2 + 2 NO + NADPH ⇌ 2 Nitrate + NADP + H+  (cytosol)
   Genes: GENE

547. rxn04133
   5-Hydroxyisourate + H2O → CO2 + Allantoin  (cytosol)
   Genes: none (spontaneous)

548. rxn04454, EC 4.1.99.-
   Isochorismate → SALC + Pyruvate  (cytosol)
   Genes: GENE

549. rxn04735, EC 1.14.13.-
   NADH + 2-Methylnaphthalene + O2 + H+ → NAD + (2-Naphthyl)methanol + H2O  (cytosol)
   Genes: GENE

550. naphthalene,NADH:oxygen oxidoreductase (1,2-hydroxylating) (rxn04739), EC 1.14.12.12
   NADH + (2-Naphthyl)methanol + O2 + H+ → NAD + cis-1,2-Dihydroxy-1,2-dihydro-7-hydroxymethylnaphthalene  (cytosol)
   Genes: GENE

551. cis-1,2-dihydronaphthalene-1,2-diol:NAD+ 1,2-oxidoreductase (rxn04740), EC 1.3.1.29
   NAD + cis-1,2-Dihydroxy-1,2-dihydro-7-hydroxymethylnaphthalene → 1,2-Dihydroxy-7-hydroxymethylnaphthalene + NADH + H+  (cytosol)
   Genes: GENE

552. rxn04741, EC 1.13.-.-
   O2 + 1,2-Dihydroxy-7-hydroxymethylnaphthalene → H+ + 2-Hydroxy-7-hydroxymethylchromene-2-carboxylate  (cytosol)
   Genes: GENE

553. rxn04742, EC 5.3.99.-
   2-Hydroxy-7-hydroxymethylchromene-2-carboxylate → 2-Hydroxy-4-hydroxymethylbenzalpyruvate  (cytosol)
   Genes: GENE

554. rxn04743, EC 4.2.1.-
   2-Hydroxy-4-hydroxymethylbenzalpyruvate + H2O → 4-Hydroxymethylsalicylaldehyde + Pyruvate  (cytosol)
   Genes: GENE

555. rxn04744, EC 1.2.1.-
   4-Hydroxymethylsalicylaldehyde + H2O + NAD → NADH + 4-Hydroxymethylsalicylate + 2 H+  (cytosol)
   Genes: GENE

556. salicylate,NADH:oxygen oxidoreductase (rxn04745), EC 1.14.13.1
   NADH + O2 + 2 H+ + 4-Hydroxymethylsalicylate → 4-Hydroxymethylcatechol + CO2 + H2O + NAD  (cytosol)
   Genes: GENE

557. Sink_cpd09813 (needed to allow 4-Hydroxymethylcatechol to leave system) (DM_cpd09813_c)
   4-Hydroxymethylcatechol (cpd09813_c) → 4-Hydroxymethylcatechol (cpd09813_b)  (cytosol)
   Genes: EXCHANGE_FLUX

558. ATP:3-dehydro-L-gulonate 6-phosphotransferase (rxn04930), EC 2.7.1.53
   ATP + 3-Dehydro-L-gulonate → 3-keto-L-gulonate-6-phosphate + ADP  (cytosol)
   Genes: GENE

559. phenylacetyl-CoA:quinone oxidoreductase (rxn04999), EC 1.17.5.1
   2 Chinone + H2O + Phenylacetyl-CoA → 2 p-Benzosemiquinone + Phenylglyoxylyl-CoA  (cytosol)
   Genes: GENE

560. phenylglyoxylyl-CoA hydrolase (rxn05047), EC 3.1.2.25
   Phenylglyoxylyl-CoA + H2O → CoA + H+ + Benzoylformate  (cytosol)
   Genes: GENE

561. benzoylformate carboxy-lyase (rxn01294), EC 4.1.1.7
   H+ + Benzoylformate → Benzaldehyde + CO2  (cytosol)
   Genes: GENE

562. Benzaldehyde:NAD+ oxidoreductase (rxn01032), EC 1.2.1.28
   Benzaldehyde + H2O + NAD → NADH + 2 H+ + Benzoate  (cytosol)
   Genes: GENE

563. benzaldehyde:NADP+ oxidoreductase (rxn01033), EC 1.2.1.7
   NADP + H2O + Benzaldehyde → NADPH + 2 H+ + Benzoate  (cytosol)
   Genes: GENE

564. Phenylglyoxylate:NAD+ oxidoreductase (rxn01772), EC 1.2.1.58
   CoA + NAD + Benzoylformate → Benzoyl-CoA + NADH + CO2  (cytosol)
   Genes: GENE

565. S-adenosyl-L-methionine:N,N-dimethylglycine N-methyltransferase (rxn05011), EC 2.1.1.157
   S-Adenosyl-L-methionine + Dimethylglycine → S-Adenosyl-homocysteine + BET + H+  (cytosol)
   Genes: GENE

566. betaine (glycine betaine) transport in/out via proton symport (rxn05579), EC 2.A.1.6.-
   H+ [extracellular] + BET [extracellular] ⇌ BET [cytosol] + H+ [cytosol]
   Genes: GENE

567. rxn05023, EC 3.1.2.-
   H2O + 1,4-Dihydroxy-2-naphthoyl-CoA → CoA + 1-4-Dihydroxy-2-naphthoate + H+  (cytosol)
   Genes: GENE

568. carbamate hydro-lyase (rxn05064), EC 4.2.1.104
   Carbamate + 2 H+ → CO2 + NH3  (cytosol)
   Genes: none (spontaneous)

569. 5-(Methylthio)-2,3-dioxopentyl-phosphate phosphohydrolase (rxn05107), EC 3.1.3.77
   2,3-diketo5-methylthio-1-phosphopentane + H2O → Phosphate + 2 H+ + 1,2-dihydroxy-3-keto-5-methylthiopentene  (cytosol)
   Genes: GENE

570. rxn05116, EC 1.1.1.262
   2-Amino-3-oxo-4-phosphonooxybutyrate + H+ → 3-Amino-2-oxopropyl phosphate + CO2  (cytosol)
   Genes: none (spontaneous)

571. 4-(Glutamylamino)butanoate amidohydrolase (rxn05128), EC 3.5.1.94
   gamma-Glutamyl-GABA + H2O → DL-Glutaminic acid + GABA  (cytosol)
   Genes: GENE

572. Orthophosphate-ABC transport (rxn05145), EC 3.6.3.27, 3.A.1.7.-, 7.3.2.1
   Phosphate [extracellular] + ATP [cytosol] + H2O [cytosol] ⇌ ADP [cytosol] + 2 Phosphate [cytosol] + H+ [cytosol]
   Genes: GENE

573. Heme-ABC transport (rxn05148)
   Heme [extracellular] + ATP [cytosol] + H2O [cytosol] → ADP [cytosol] + Heme [cytosol] + Phosphate [cytosol] + H+ [cytosol]
   Genes: GENE

574. EFFLUX_cpd00028_c
   Heme (cpd00028_c) → Heme (cpd00028_b)  (cytosol)
   Genes: EXCHANGE_FLUX

575. Choline-ABC transport (rxn05159)
   Choline [extracellular] + H2O [cytosol] + ATP [cytosol] → Phosphate [cytosol] + Choline [cytosol] + ADP [cytosol] + H+ [cytosol]
   Genes: GENE

576. ATP:choline phosphotransferase (rxn00751), EC 2.7.1.32
   ATP + Choline ⇌ ADP + Phosphocholine  (cytosol)
   Genes: GENE

577. Phosphoryl Choline transport in via proton symport (rxn05718)
   H+ [extracellular] + Phosphocholine [extracellular] ⇌ H+ [cytosol] + Phosphocholine [cytosol]
   Genes: GENE

578. Putrescine-ABC transport (rxn05163), EC 3.6.3.31
   Putrescine [extracellular] + ATP [cytosol] + H2O [cytosol] → Putrescine [cytosol] + ADP [cytosol] + Phosphate [cytosol] + H+ [cytosol]
   Genes: GENE

579. EFFLUX_cpd00118_c
   Putrescine (cpd00118_c) → Putrescine (cpd00118_b)  (cytosol)
   Genes: EXCHANGE_FLUX

580. L-Proline-ABC transport (rxn05165), EC 3.6.3.22
   L-Proline [extracellular] + ATP [cytosol] + H2O [cytosol] → ADP [cytosol] + Phosphate [cytosol] + L-Proline [cytosol] + H+ [cytosol]
   Genes: GENE

581. EFFLUX_cpd00129_c
   L-Proline (cpd00129_c) → L-Proline (cpd00129_b)  (cytosol)
   Genes: EXCHANGE_FLUX

582. Cobalt-ABC transport (rxn05166)
   ATP [cytosol] + H2O [cytosol] + Co2+ [extracellular] → ADP [cytosol] + Phosphate [cytosol] + H+ [cytosol] + Co2+ [cytosol]
   Genes: GENE

583. EFFLUX_cpd00149_c
   Co2+ (cpd00149_c) → Co2+ (cpd00149_b)  (cytosol)
   Genes: EXCHANGE_FLUX

584. hydrogenobyrinic-acid-a,c-diamide:cobalt cobalt-ligase (ADP-forming) (rxn03542), EC 6.6.1.2
   Hydrogenobyrinate diamide + ATP + Co2+ + H2O → ADP + Phosphate + Cob(II)yrinate diamide + 2 H+  (cytosol)
   Genes: GENE

585. Spermidine-ABC transport (rxn05175), EC 3.6.3.31
   ATP [cytosol] + Spermidine [extracellular] + H2O [cytosol] → Spermidine [cytosol] + ADP [cytosol] + Phosphate [cytosol] + H+ [cytosol]
   Genes: GENE

586. D-Methionine-ABC transport (rxn05183), EC 7.4.2.j
   D-Methionine [extracellular] + ATP [cytosol] + H2O [cytosol] → ADP [cytosol] + Phosphate [cytosol] + D-Methionine [cytosol] + H+ [cytosol]
   Genes: GENE

587. Fe3+-ABC transport (rxn05195), EC 3.6.3.30, 7.2.2.e
   fe3 [extracellular] + ATP [cytosol] + H2O [cytosol] → fe3 [cytosol] + Phosphate [cytosol] + H+ [cytosol] + ADP [cytosol]
   Genes: GENE

588. EFFLUX_cpd10516_c
   fe3 (cpd10516_c) → fe3 (cpd10516_b)  (cytosol)
   Genes: EXCHANGE_FLUX

589. Guanine ion-coupled transport (rxn05203)
   Guanine [extracellular] + H+ [extracellular] ⇌ Guanine [cytosol] + H+ [cytosol]
   Genes: GENE

590. Guanosine ion-coupled transport (rxn05204)
   H+ [extracellular] + Guanosine [extracellular] ⇌ Guanosine [cytosol] + H+ [cytosol]
   Genes: GENE

591. Aspartate-H+ symport (rxn05217)
   L-Aspartate [extracellular] + H+ [extracellular] ⇌ H+ [cytosol] + L-Aspartate [cytosol]
   Genes: GENE

592. EFFLUX_cpd00041_c
   L-Aspartate (cpd00041_c) → L-Aspartate (cpd00041_b)  (cytosol)
   Genes: EXCHANGE_FLUX

593. L-asparate transport via proton symport (3 H) (rxn10155)
   L-Aspartate [extracellular] + 3 H+ [extracellular] ⇌ 3 H+ [cytosol] + L-Aspartate [cytosol]
   Genes: GENE

594. L-Methionine ABC transport (rxn05219), EC 3.6.3.22
   ATP [cytosol] + H2O [cytosol] + 2-Amino-4-(methylthio)butyric acid [extracellular] → ADP [cytosol] + Phosphate [cytosol] + 2-Amino-4-(methylthio)butyric acid [cytosol] + H+ [cytosol]
   Genes: GENE

595. EFFLUX_cpd00060_c
   2-Amino-4-(methylthio)butyric acid (cpd00060_c) → 2-Amino-4-(methylthio)butyric acid (cpd00060_b)  (cytosol)
   Genes: EXCHANGE_FLUX

596. Cysteine uptake (rxn05237), EC 3.6.3.21
   L-Cysteine [extracellular] + ATP [cytosol] + H2O [cytosol] → ADP [cytosol] + Phosphate [cytosol] + L-Cysteine [cytosol] + H+ [cytosol]
   Genes: GENE

597. EFFLUX_cpd00084_c
   L-Cysteine (cpd00084_c) → L-Cysteine (cpd00084_b)  (cytosol)
   Genes: EXCHANGE_FLUX

598. thiazole phosphate synthesis (rxn09310)
   ATP + 1-deoxy-D-xylulose5-phosphate + L-Cysteine + DL-Tyrosine → 4-Methyl-5--2-phosphoethyl-thiazole + PPi + L-Alanine + CO2 + AMP + 4-Hydroxy-benzylalcohol + H2O  (cytosol)
   Genes: GENE

599. transport of 4-hydroxybenzyl alcohol [extraorganism-cytosol](passive) (rxn12376)
   4-Hydroxy-benzylalcohol [cytosol] → 4-Hydroxy-benzylalcohol [extracellular]
   Genes: GENE

600. EX_4-Hydroxy-benzyl alcohol_e (EX_cpd15378_e)
   4-Hydroxy-benzylalcohol (cpd15378_e) ⇌ 4-Hydroxy-benzylalcohol (cpd15378_b)  (extracellular)
   Genes: EXCHANGE_FLUX

601. L-cysteine reversible transport via proton symport (rxn09690)
   H+ [extracellular] + L-Cysteine [extracellular] ⇌ L-Cysteine [cytosol] + H+ [cytosol]
   Genes: GENE

602. Branched chain amino acid:H+ symporter (Leucine) (rxn05243)
   H+ [extracellular] + L-Leucine [extracellular] ⇌ L-Leucine [cytosol] + H+ [cytosol]
   Genes: GENE

603. EFFLUX_cpd00107_c
   L-Leucine (cpd00107_c) → L-Leucine (cpd00107_b)  (cytosol)
   Genes: EXCHANGE_FLUX

604. Branched chain amino acid:H+ symporter (Isoleucine) (rxn05244)
   H+ [extracellular] + L-Isoleucine [extracellular] ⇌ H+ [cytosol] + L-Isoleucine [cytosol]
   Genes: GENE

605. EFFLUX_cpd00322_c
   L-Isoleucine (cpd00322_c) → L-Isoleucine (cpd00322_b)  (cytosol)
   Genes: EXCHANGE_FLUX

606. FOLt (rxn05255)
   H+ [extracellular] + Folate [extracellular] ⇌ Folate [cytosol] + H+ [cytosol]
   Genes: GENE

607. DNA synthesis (rxn05294)
   0.8807 TTP + 0.6684 dCTP + 0.884 dATP + 0.6692 dGTP → 3.1023 PPi + DNA  (cytosol)
   Genes: GENE

608. EFFLUX_cpd11461_c
   DNA (cpd11461_c) → DNA (cpd11461_b)  (cytosol)
   Genes: EXCHANGE_FLUX

609. mRNA synthesis (rxn05295)
   0.9496 GTP + 0.7706 ATP + 0.5853 CTP + 0.6331 UTP → 2.9386 PPi + mRNA  (cytosol)
   Genes: GENE

610. EFFLUX_cpd11462_c
   mRNA (cpd11462_c) → mRNA (cpd11462_b)  (cytosol)
   Genes: EXCHANGE_FLUX

611. HISt2 (rxn05299)
   H+ [extracellular] + L-Histidine [extracellular] ⇌ L-Histidine [cytosol] + H+ [cytosol]
   Genes: GENE

612. EFFLUX_cpd00119_c
   L-Histidine (cpd00119_c) → L-Histidine (cpd00119_b)  (cytosol)
   Genes: EXCHANGE_FLUX

613. THRt2 (rxn05300)
   H+ [extracellular] + L-Threonine [extracellular] ⇌ H+ [cytosol] + L-Threonine [cytosol]
   Genes: GENE

614. EFFLUX_cpd00161_c
   L-Threonine (cpd00161_c) → L-Threonine (cpd00161_b)  (cytosol)
   Genes: EXCHANGE_FLUX

615. threonine-phosphate synthase (rxn10609), EC 2.7.1.-, 2.7.1.177
   L-Threonine + ATP → ADP + L-Threonine phosphate  (cytosol)
   Genes: GENE

616. L-Threonine phosphate transport in via proton symport (rxn11407)
   H+ [extracellular] + L-Threonine phosphate [extracellular] ⇌ H+ [cytosol] + L-Threonine phosphate [cytosol]
   Genes: GENE

617. SERt2 (rxn05307), EC 2.A.42.-.-
   DL-Serine [extracellular] + H+ [extracellular] ⇌ DL-Serine [cytosol] + H+ [cytosol]
   Genes: GENE

618. EFFLUX_cpd00054_c
   DL-Serine (cpd00054_c) → DL-Serine (cpd00054_b)  (cytosol)
   Genes: EXCHANGE_FLUX

619. PNTOt2 (rxn05308)
   H+ [extracellular] + PAN [extracellular] ⇌ PAN [cytosol] + H+ [cytosol]
   Genes: GENE

620. GMP transport via proton symport (rxn05471)
   H+ [extracellular] + GMP [extracellular] ⇌ GMP [cytosol] + H+ [cytosol]
   Genes: GENE

621. EFFLUX_cpd00126_c
   GMP (cpd00126_c) → GMP (cpd00126_b)  (cytosol)
   Genes: EXCHANGE_FLUX

622. 2-Phosphoglycolate transport in/out via proton symport (rxn05473)
   2-Phosphoglycolate [extracellular] + H+ [extracellular] → 2-Phosphoglycolate [cytosol] + H+ [cytosol]
   Genes: GENE

623. D-Glycerate 2-phosphate transport in/out via proton symport (rxn05474)
   2-Phospho-D-glycerate [extracellular] + H+ [extracellular] ⇌ 2-Phospho-D-glycerate [cytosol] + H+ [cytosol]
   Genes: GENE

624. 3'-CMP transport in via proton symport (rxn05477)
   H+ [cytosol] + 3'-CMP [cytosol] → H+ [extracellular] + 3'-CMP [extracellular]
   Genes: GENE

625. EX 3'-CMP e (EX_cpd03454_e)
   3'-CMP (cpd03454_e) ⇌ 3'-CMP (cpd03454_b)  (extracellular)
   Genes: EXCHANGE_FLUX

626. 3-Phospho-D-glycerate transport in/out via proton symport (rxn05479)
   H+ [extracellular] + DL-Glycerate 3-phosphate [extracellular] ⇌ DL-Glycerate 3-phosphate [cytosol] + H+ [cytosol]
   Genes: GENE

627. GDP-mannose:3-phosphoglycerate 3-a-D-mannosyltransferase (rxn04021), EC 2.4.1.217
   DL-Glycerate 3-phosphate + GDP-mannose → GDP + 2-(alpha-D-Mannosyl)-3-phosphoglycerate  (cytosol)
   Genes: GENE

628. alpha-D-mannosyl-3-phosphoglycerate phosphohydrolase (rxn04037), EC 3.1.3.70
   H2O + 2-(alpha-D-Mannosyl)-3-phosphoglycerate → alpha-Mannosylglycerate + Phosphate + H+  (cytosol)
   Genes: GENE

629. EFFLUX alpha-D-mannosyl-3-phosphoglycerate phosphohydrolase (EFFLUX_cpd08374_c)
   alpha-Mannosylglycerate (cpd08374_c) → alpha-Mannosylglycerate (cpd08374_b)  (cytosol)
   Genes: EXCHANGE_FLUX

630. 3'-UMP transport in via proton symport (rxn05480)
   3'-UMP [cytosol] + H+ [cytosol] → H+ [extracellular] + 3'-UMP [extracellular]
   Genes: GENE

631. EX 3'-UMP e (EX_cpd00989_e)
   3'-UMP (cpd00989_e) ⇌ 3'-UMP (cpd00989_b)  (extracellular)
   Genes: EXCHANGE_FLUX

632. 5-Methylthio-D-ribose transport in/out via proton symport (rxn05481)
   H+ [extracellular] + 5-Methylthio-D-ribose [extracellular] ⇌ H+ [cytosol] + 5-Methylthio-D-ribose [cytosol]
   Genes: GENE

633. N-acetyl-D-mannosamine proton symport (rxn05486)
   H+ [extracellular] + N-Acetyl-D-mannosamine [extracellular] ⇌ N-Acetyl-D-mannosamine [cytosol] + H+ [cytosol]
   Genes: GENE

634. N-acetylneuraminate proton symport (rxn05487)
   H+ [extracellular] + Neu5Ac [extracellular] ⇌ Neu5Ac [cytosol] + H+ [cytosol]
   Genes: GENE

635. adenine transport in via proton symport (rxn05491)
   H+ [extracellular] + Adenine [extracellular] ⇌ Adenine [cytosol] + H+ [cytosol]
   Genes: GENE

636. D-alanine transport in via proton symport (rxn05494), EC 2.A.3.1.-
   D-Alanine [extracellular] + H+ [extracellular] ⇌ D-Alanine [cytosol] + H+ [cytosol]
   Genes: GENE

637. D-alanine-poly(phosphoribitol) ligase (rxn10191), EC 6.1.1.13
   45 ATP + 45 D-Alanine + Prenol-45n teichoic acid → 45 PPi + 45 AMP + Prenol-45n teichoic acid-alanine substituted  (cytosol)
   Genes: GENE

638. AMP transport in/out via proton symport (rxn05497)
   H+ [extracellular] + AMP [extracellular] ⇌ H+ [cytosol] + AMP [cytosol]
   Genes: GENE

639. L-asparagine transport in via proton symport (rxn05508)
   L-Asparagine [extracellular] + H+ [extracellular] ⇌ H+ [cytosol] + L-Asparagine [cytosol]
   Genes: GENE

640. EFFLUX_cpd00132_c
   L-Asparagine (cpd00132_c) → L-Asparagine (cpd00132_b)  (cytosol)
   Genes: EXCHANGE_FLUX

641. Butanediol transport in/out via proton symport (rxn05511)
   H+ [extracellular] + BDOH [extracellular] ⇌ H+ [cytosol] + BDOH [cytosol]
   Genes: GENE

642. butanesulfonate transport via ABC system (rxn05512)
   ATP [cytosol] + H2O [cytosol] + butanesulfonate [extracellular] → ADP [cytosol] + butanesulfonate [cytosol] + Phosphate [cytosol] + H+ [cytosol]
   Genes: GENE

643. FMNH2-dependent monooxygenase (butanesulfonate) (rxn08470), EC 1.14.14.5
   O2 + FMNH2 + butanesulfonate → Butanal + FMN + H2O + Sulfite  (cytosol)
   Genes: GENE

644. FMNH2:NAD+ oxidoreductase (rxn03974), EC 1.5.1.29
   NADH + FMN + H+ → FMNH2 + NAD  (cytosol)
   Genes: GENE

645. FMN-dependent monooxygenase (taurine) (rxn05737), EC 1.14.14.5
   O2 + FMNH2 + Taurine → FMN + Aminoacetaldehyde + H2O + Sulfite  (cytosol)
   Genes: GENE

646. FMNH2-dependent monooxygenase (rxn08467), EC 1.14.14.5
   O2 + FMNH2 + Isethionate → FMN + Glycolaldehyde + H2O + Sulfite  (cytosol)
   Genes: GENE

647. FMNH2-dependent monooxygenase (methanesulfonate) (rxn08468), EC 1.14.14.34
   O2 + FMNH2 + methanesulfonate → Formaldehyde + FMN + Sulfite + H2O  (cytosol)
   Genes: GENE

648. FMNH2-dependent monooxygenase (ethanesulfonate) (rxn08469)
   O2 + ethanesulfonate + FMNH2 → Acetaldehyde + FMN + H2O + Sulfite  (cytosol)
   Genes: GENE

649. FMNH2-dependent monooxygenase (sulfoacetate) (rxn08471)
   O2 + FMNH2 + Sulfoacetate → FMN + H2O + Sulfite + Glyoxalate  (cytosol)
   Genes: GENE

650. FMN-dependent monooxygenase (hexanesulfonate) (rxn10067)
   O2 + FMNH2 + hexanesulfonate → FMN + hexanal + H2O + Sulfite  (cytosol)
   Genes: GENE

651. aldehyde dehydrogenase (hexanal, NAD) (rxn09973), EC 1.2.1.5
   hexanal + NAD + H2O → NADH + Hexanoate + 2 H+  (cytosol)
   Genes: GENE

652. acyl coa transferase (c6:0) (rxn12288)
   CoA + Hexanoate + ATP + H+ → Hexanoyl-CoA + PPi + AMP  (cytosol)
   Genes: GENE

653. Hexanoic acid transport via proton symport (rxn12596)
   Hexanoate [extracellular] + H+ [extracellular] ⇌ H+ [cytosol] + Hexanoate [cytosol]
   Genes: GENE

654. butyraldehyde:NAD+ oxidoreductase (CoA-acetylating) (rxn00869), EC 1.2.1.10
   CoA + Butanal + NAD ⇌ NADH + Butyryl-CoA + H+  (cytosol)
   Genes: GENE

655. butanal:NADP+ oxidoreductase (CoA-acylating) (rxn00870), EC 1.2.1.57
   CoA + NADP + Butanal ⇌ NADPH + Butyryl-CoA + H+  (cytosol)
   Genes: GENE

656. butanesulfonate transport via proton symport (rxn12559)
   H+ [extracellular] + butanesulfonate [extracellular] ⇌ butanesulfonate [cytosol] + H+ [cytosol]
   Genes: GENE

657. chorismate transport in/out via proton symport (rxn05519)
   H+ [extracellular] + Chorismate [extracellular] ⇌ Chorismate [cytosol] + H+ [cytosol]
   Genes: GENE

658. CMP transport in/out via proton symport (rxn05525)
   H+ [extracellular] + CMP [extracellular] ⇌ H+ [cytosol] + CMP [cytosol]
   Genes: GENE

659. cytosine transport in via proton symport (rxn05527)
   Cytosine [extracellular] + H+ [extracellular] ⇌ H+ [cytosol] + Cytosine [cytosol]
   Genes: GENE

660. cytosine 5-methyltransferase (rxn09888), EC 2.1.1.37
   Cytosine + S-Adenosyl-L-methionine → 5-Methylcytosine + S-Adenosyl-homocysteine + H+  (cytosol)
   Genes: GENE

661. Dextrin transport in via proton symport (rxn05531)
   H+ [extracellular] + Dextrin [extracellular] → H+ [cytosol] + Dextrin [cytosol]
   Genes: GENE

662. ethanesulfonate transport via ABC system (rxn05552)
   ATP [cytosol] + ethanesulfonate [extracellular] + H2O [cytosol] → ADP [cytosol] + ethanesulfonate [cytosol] + Phosphate [cytosol] + H+ [cytosol]
   Genes: GENE

663. iron (II) transport via ABC system (rxn05555)
   ATP [cytosol] + Fe2+ [extracellular] + H2O [cytosol] → ADP [cytosol] + Phosphate [cytosol] + H+ [cytosol] + Fe2+ [cytosol]
   Genes: GENE

664. EFFLUX_cpd10515_c
   Fe2+ (cpd10515_c) → Fe2+ (cpd10515_b)  (cytosol)
   Genes: EXCHANGE_FLUX

665. D-galactose transport in via proton symport (rxn05566)
   H+ [extracellular] + Galactose [extracellular] ⇌ H+ [cytosol] + Galactose [cytosol]
   Genes: GENE

666. hexanesulfonate transport via ABC system (rxn05585)
   ATP [cytosol] + H2O [cytosol] + hexanesulfonate [extracellular] → Phosphate [cytosol] + hexanesulfonate [cytosol] + H+ [cytosol] + ADP [cytosol]
   Genes: GENE

667. Isethionate transport via ABC system (rxn05594)
   Isethionate [extracellular] + ATP [cytosol] + H2O [cytosol] → Phosphate [cytosol] + ADP [cytosol] + H+ [cytosol] + Isethionate [cytosol]
   Genes: GENE

668. 2-Hydroxyethanesulfonate transport via proton symport (rxn12535)
   Isethionate [extracellular] + H+ [extracellular] ⇌ Isethionate [cytosol] + H+ [cytosol]
   Genes: GENE

669. potassium transport out via proton antiport (rxn05596), EC 2.A.37.-.-
   K+ [cytosol] + H+ [extracellular] ⇌ H+ [cytosol] + K+ [extracellular]
   Genes: GENE

670. cysteate transport via ABC system (rxn05599)
   L-Cysteate [extracellular] + ATP [cytosol] + H2O [cytosol] → ADP [cytosol] + L-Cysteate [cytosol] + Phosphate [cytosol] + H+ [cytosol]
   Genes: GENE

671. 3-Sulfoalanine carboxy-lyase (rxn01231), EC 4.1.1.15
   H+ + L-Cysteate → CO2 + Taurine  (cytosol)
   Genes: GENE

672. rxn01758
   NADH + L-Cysteate + H+ → 3-Sulfinoalanine + H2O + NAD  (cytosol)
   Genes: GENE

673. 3-Sulfino-L-alanine carboxy-lyase (rxn01784), EC 4.1.1.15, 4.1.1.29
   3-Sulfinoalanine + H+ → CO2 + Hypotaurine  (cytosol)
   Genes: GENE

674. hypotaurine:NAD+ oxidoreductase (rxn01230), EC 1.8.1.3
   H2O + Hypotaurine + NAD → NADH + Taurine + H+  (cytosol)
   Genes: GENE

675. Hypotaurine transport via proton symport (rxn12560)
   Hypotaurine [extracellular] + H+ [extracellular] ⇌ Hypotaurine [cytosol] + H+ [cytosol]
   Genes: GENE

676. 3-Sulfino-L-alanine transport via proton antiport (rxn12567)
   3-Sulfinoalanine [extracellular] + H+ [cytosol] ⇌ H+ [extracellular] + 3-Sulfinoalanine [cytosol]
   Genes: GENE

677. L-cysteate bisulfite-lyase (deaminating) (rxn07450), EC 4.4.1.25
   H2O + L-Cysteate → NH3 + Sulfite + Pyruvate  (cytosol)
   Genes: GENE

678. D-malate transport in via proton symport (rxn05603)
   H+ [extracellular] + D-Malate [extracellular] → D-Malate [cytosol] + H+ [cytosol]
   Genes: GENE

679. MAN1P transport in/out via proton symport (rxn05609)
   D-Mannose1-phosphate [extracellular] + H+ [extracellular] ⇌ D-Mannose1-phosphate [cytosol] + H+ [cytosol]
   Genes: GENE

680. L-methionine S-oxide transport via ABC system (rxn05613)
   H2O [cytosol] + L-Methionine S-oxide [extracellular] + ATP [cytosol] → ADP [cytosol] + L-Methionine S-oxide [cytosol] + Phosphate [cytosol] + H+ [cytosol]
   Genes: GENE

681. L-methionine R-oxide transport via ABC system (rxn05614)
   L-methionine R-oxide [extracellular] + ATP [cytosol] + H2O [cytosol] → ADP [cytosol] + L-methionine R-oxide [cytosol] + Phosphate [cytosol] + H+ [cytosol]
   Genes: GENE

682. L-methionine R-oxide reductase (trdrd) (rxn09940)
   L-methionine R-oxide + trdrd → trdox + 2-Amino-4-(methylthio)butyric acid + H2O  (cytosol)
   Genes: GENE

683. methanesulfonate transport via ABC system (rxn05621)
   ATP [cytosol] + methanesulfonate [extracellular] + H2O [cytosol] → ADP [cytosol] + Phosphate [cytosol] + methanesulfonate [cytosol] + H+ [cytosol]
   Genes: GENE

684. sodium transport out via ABC system (rxn05622), EC 3.6.3.7, 7.2.2.1, 7.2.2.3
   Na+ [cytosol] + ATP [cytosol] + H2O [cytosol] → ADP [cytosol] + Na+ [extracellular] + Phosphate [cytosol] + H+ [cytosol]
   Genes: GENE

685. Phosphoenolpyruvate transport in via proton symport (rxn05630)
   H+ [extracellular] + Phosphoenolpyruvate [extracellular] ⇌ H+ [cytosol] + Phosphoenolpyruvate [cytosol]
   Genes: GENE

686. propionate transport in/out via proton symport (rxn05634), EC 2.A.20.-.-
   H+ [extracellular] + Propionate [extracellular] ⇌ H+ [cytosol] + Propionate [cytosol]
   Genes: GENE

687. Uric acid permease (rxn05636)
   H+ [extracellular] + Urate [extracellular] ⇌ H+ [cytosol] + Urate [cytosol]
   Genes: GENE

688. D-O-Phosphoserine transport in/out via proton symport (rxn05639)
   H+ [extracellular] + D-O-Phosphoserine [extracellular] → H+ [cytosol] + D-O-Phosphoserine [cytosol]
   Genes: GENE

689. O-Phospho-L-serine transport in via proton symport (rxn05640)
   phosphoserine [extracellular] + H+ [extracellular] ⇌ H+ [cytosol] + phosphoserine [cytosol]
   Genes: GENE

690. Raffinose transport in via proton symport (rxn05643)
   H+ [extracellular] + Melitose [extracellular] ⇌ H+ [cytosol] + Melitose [cytosol]
   Genes: GENE

691. riboflavin transport in/out via proton symport (rxn05645)
   H+ [extracellular] + Riboflavin [extracellular] ⇌ Riboflavin [cytosol] + H+ [cytosol]
   Genes: GENE

692. EFFLUX_cpd00220_c
   Riboflavin (cpd00220_c) → Riboflavin (cpd00220_b)  (cytosol)
   Genes: EXCHANGE_FLUX

693. D-serine transport in/out via proton symport (rxn05649), EC 2.A.3.1.-
   D-Serine [extracellular] + H+ [extracellular] ⇌ H+ [cytosol] + D-Serine [cytosol]
   Genes: GENE

694. sulfoacetate transport via ABC system (rxn05656)
   ATP [cytosol] + H2O [cytosol] + Sulfoacetate [extracellular] → ADP [cytosol] + Phosphate [cytosol] + Sulfoacetate [cytosol] + H+ [cytosol]
   Genes: GENE

695. thymine transport in/out via proton symport (rxn05659)
   Thymine [extracellular] + H+ [extracellular] ⇌ Thymine [cytosol] + H+ [cytosol]
   Genes: GENE

696. TMP transport in/out via proton symport (rxn05661)
   H+ [extracellular] + Trimetaphosphate [extracellular] → Trimetaphosphate [cytosol] + H+ [cytosol]
   Genes: GENE

697. Trimetaphosphate hydrolase (rxn01813), EC 3.6.1.2
   Trimetaphosphate + H2O → Triphosphate + H+  (cytosol)
   Genes: GENE

698. Tripolyphosphate transport in via proton symport (rxn05717)
   Triphosphate [extracellular] + H+ [extracellular] ⇌ Triphosphate [cytosol] + H+ [cytosol]
   Genes: GENE

699. L-valine transport in via proton symport (rxn05669)
   L-Valine [extracellular] + H+ [extracellular] ⇌ L-Valine [cytosol] + H+ [cytosol]
   Genes: GENE

700. EFFLUX_cpd00156_c
   L-Valine (cpd00156_c) → L-Valine (cpd00156_b)  (cytosol)
   Genes: EXCHANGE_FLUX

701. D-glutamate transport in via proton symport (rxn05672)
   D-Glutamate [extracellular] + H+ [extracellular] ⇌ D-Glutamate [cytosol] + H+ [cytosol]
   Genes: GENE

702. L-Citrulline transport in via proton symport (rxn05674)
   Citrulline [extracellular] + H+ [extracellular] ⇌ Citrulline [cytosol] + H+ [cytosol]
   Genes: GENE

703. MAN6P transport in/out via proton symport (rxn05676)
   H+ [extracellular] + D-mannose-6-phosphate [extracellular] ⇌ H+ [cytosol] + D-mannose-6-phosphate [cytosol]
   Genes: GENE

704. dTMP transport in/out via proton symport (rxn05679)
   H+ [extracellular] + dTMP [extracellular] ⇌ H+ [cytosol] + dTMP [cytosol]
   Genes: GENE

705. Xanthosine transport via proton symport (rxn05680)
   H+ [extracellular] + Xanthosine [extracellular] ⇌ H+ [cytosol] + Xanthosine [cytosol]
   Genes: GENE

706. L-Homoserine transport in via proton symport (rxn05684)
   L-Homoserine [extracellular] + H+ [extracellular] ⇌ L-Homoserine [cytosol] + H+ [cytosol]
   Genes: GENE

707. Tyramine transport in via proton symport (rxn05686)
   H+ [extracellular] + Tyramine [extracellular] ⇌ Tyramine [cytosol] + H+ [cytosol]
   Genes: GENE

708. Tyramine:oxygen oxidoreductase(deaminating)(flavin-containing) (rxn01715), EC 1.4.3.4
   O2 + Tyramine + H2O → NH3 + 4-Hydroxyphenylacetaldehyde + H2O2  (cytosol)
   Genes: GENE

709. 4-Hydroxyphenylacetaldehyde:NAD+ oxidoreductase (rxn01943), EC 1.2.1.5
   4-Hydroxyphenylacetaldehyde + H2O + NAD → NADH + 4-Hydroxyphenylacetate + 2 H+  (cytosol)
   Genes: GENE

710. ydroxyphenylacetate transport in via proton symporter (rxn10559)
   H+ [extracellular] + 4-Hydroxyphenylacetate [extracellular] ⇌ H+ [cytosol] + 4-Hydroxyphenylacetate [cytosol]
   Genes: GENE

711. 4-Hydroxyphenylacetaldehyde:NADP+ oxidoreductase (rxn01944), EC 1.2.1.5
   4-Hydroxyphenylacetaldehyde + NADP + H2O → NADPH + 4-Hydroxyphenylacetate + 2 H+  (cytosol)
   Genes: GENE